A KEGG organism pathway
Organism: Bacillus thuringiensis YBT-1518 (Prokaryotes > Bacteria > Bacilli > Bacillus)
Genes are placed on KEGG's reference pathway by orthology. The organism may not use every step.

Genes:
- YBT1518_29285: glycoside hydrolase family protein [K02851; EC 2.7.8.33, 2.7.8.35]

This pathway is O-Antigen repeat unit biosynthesis - Bacillus thuringiensis YBT-1518.
KEGG pathway bthu00542
Class: Metabolism > Glycan biosynthesis and metabolism
